One subsystem of EMBL GEMs Prevotella buccalis ATCC 35310, a genome-scale metabolic model of Prevotella buccalis ATCC 35310: 3 reactions and 2 genes.
The model file names no subsystems; reactions are grouped by the subsystem or pathway that their identifiers have in BiGG, VMH, KEGG or MetaCyc, so a group may be only a fragment of its pathway.

1. Starch hydrolysis by alpha-1,4-amylase and alpha-1,6 pullulanase
   499 H2O + Starch n=1200 repeat units (300 repeat units amylose, 900 repeat units amylopectin, corresponds to potatoe starch) => 100 D-Glucose + 100 Maltose + 300 Maltotriose  (extracellular space)
   Genes: WP_004347453.1 and WP_081454822.1

2. Amylose hydrolysis by alpha-1,4-amylase
   199 H2O + Amylose (n=300 repeat units, alpha-1,4-glc) => 100 D-Glucose + 100 Maltose  (extracellular space)
   Genes: WP_004347453.1

3. Pullulane hydrolysis by alpha-1,6 pullulanase and ?
   399 H2O + Pullulan (n=1200 repeat units, alpha-1,4 and alph-1,6 bounds) => 400 Maltotriose  (extracellular space)
   Genes: WP_081454822.1

Genes: WP_004347453.1, WP_081454822.1

Subsystem: Starch metabolism